Cardiolipin Biosynthesis CL(i-13:0/i-20:0/18:2(9Z,11Z)/a-25:0) (SMP0059507, PW060446)

Organism: Homo sapiens
Category: Disease

Reactions and transport
1. NADH + Dihydroxyacetone phosphate + Hydrogen Ion => NAD + Glycerol 3-phosphate; enzyme: Glycerol-3-phosphate dehydrogenase [NAD(+)], cytoplasmic (GPD1)
2. Isotridecanoyl-CoA + Glycerol 3-phosphate => Coenzyme A + LPA(i-13:0/0:0); enzyme: Glycerol-3-phosphate acyltransferase 1, mitochondrial (GPAM)
3. LPA(i-13:0/0:0) + Isoeicosanoyl-CoA => Coenzyme A + PA(i-13:0/i-20:0); enzyme: 1-acyl-sn-glycerol-3-phosphate acyltransferase epsilon (AGPAT5)
4. Cytidine triphosphate + PA(i-13:0/i-20:0) => CDP-DG(i-13:0/i-20:0) + Pyrophosphate; enzyme: Phosphatidate cytidylyltransferase 2 (CDS2); EC 2.7.7.41
5. CDP-DG(i-13:0/i-20:0) + Glycerol 3-phosphate => Cytidine monophosphate + PGP(i-13:0/i-20:0); enzyme: CDP-diacylglycerol--glycerol-3-phosphate 3-phosphatidyltransferase, mitochondrial (PGS1); EC 2.7.8.5
6. Water + PGP(i-13:0/i-20:0) => PG(i-13:0/i-20:0) + Phosphate; enzyme: Phosphatidylglycerophosphatase and protein-tyrosine phosphatase 1 (PTPMT1)
7. CDP-DG(18:2(9Z,11Z)/a-25:0) + PG(i-13:0/i-20:0) => CL(i-13:0/i-20:0/18:2(9Z,11Z)/a-25:0) + Cytidine monophosphate; enzyme: Cardiolipin synthase (CRLS1)

Linked pathways
Glycolysis via Dihydroxyacetone phosphate

Proteins
Phosphatidate cytidylyltransferase 2 (CDS2, O95674); Cardiolipin synthase (CRLS1, Q9UJA2); CDP-diacylglycerol--glycerol-3-phosphate 3-phosphatidyltransferase, mitochondrial (PGS1, Q32NB8); Glycerol-3-phosphate acyltransferase 1, mitochondrial (GPAM, Q9HCL2); Glycerol-3-phosphate dehydrogenase [NAD(+)], cytoplasmic (GPD1, P21695); Phosphatidylglycerophosphatase and protein-tyrosine phosphatase 1 (PTPMT1, Q8WUK0); 1-acyl-sn-glycerol-3-phosphate acyltransferase epsilon (AGPAT5, Q9NUQ2)

Metabolites
CDP-DG(18:2(9Z,11Z)/a-25:0); CDP-DG(i-13:0/i-20:0); CL(i-13:0/i-20:0/18:2(9Z,11Z)/a-25:0); Coenzyme A; Cytidine monophosphate; Cytidine triphosphate; Dihydroxyacetone phosphate; Glycerol 3-phosphate; Hydrogen Ion; Isoeicosanoyl-CoA; Isotridecanoyl-CoA; LPA(i-13:0/0:0); NAD; NADH; PA(i-13:0/i-20:0); PG(i-13:0/i-20:0); PGP(i-13:0/i-20:0); Phosphate; Pyrophosphate; Water

Description
Cardiolipin (CL) is an important component of the inner mitochondrial membrane where it constitutes about 20% of the total lipid composition. It is essential for the optimal function of numerous enzymes that are involved in mitochondrial energy metabolism. (Wikipedia) Cardiolipin biosynthesis occurs mainly in the mitochondria, but there also exists an alternative synthesis route for CDP-diacylglycerol that takes place in the endoplasmic reticulum. This second route may supplement this pathway. All membrane-localized enzymes are coloured dark green in the image. First, dihydroxyacetone phosphate (or glycerone phosphate) from glycolysis is used by the cytosolic enzyme glycerol-3-phosphate dehydrogenase [NAD(+)] to synthesize sn-glycerol 3-phosphate. Second, the mitochondrial outer membrane enzyme glycerol-3-phosphate acyltransferase esterifies an acyl-group to the sn-1 position of sn-glycerol 3-phosphate to form 1-acyl-sn-glycerol 3-phosphate (lysophosphatidic acid or LPA). Third, the enzyme 1-acyl-sn-glycerol-3-phosphate acyltransferase converts LPA into phosphatidic acid (PA or 1,2-diacyl-sn-glycerol 3-phosphate) by esterifying an acyl-group to the sn-2 position of the glycerol backbone. PA is then transferred to the inner mitochondrial membrane to continue cardiolipin synthesis. Fourth, magnesium-dependent phosphatidate cytidylyltransferase catalyzes the conversion of PA into CDP-diacylglycerol. Fifth, CDP-diacylglycerol--glycerol-3-phosphate 3-phosphatidyltransferase synthesizes phosphatidylglycerophosphate (PGP). Sixth, phosphatidylglycerophosphatase and protein-tyrosine phosphatase dephosphorylates PGP to form phosphatidylglycerol (PG). Last, cardiolipin synthase catalyzes the synthesis of cardiolipin by transferring a phosphatidyl group from a second CDP-diacylglycerol to PG. It requires a divalent metal cation cofactor. Newly synthesized cardiolipins undergo remodeling, a process carried out by the enzyme tafazzin. A mutated tafazzin gene disrupts this post-synthetic remodeling and causes Barth syndrome (BTHS), an X-linked human disease (PMID: 16973164). BTHS patients seem to lack acyl specificity and consequently, many potential cardiolipin species can exist (PMID: 16226238).

References
PMID 16678169, PMID 21173190, PMID 22409430, PMID 18238778, PMID 16460752, PMID 24549054, PMID 7772607, PMID 14702039, PMID 17974005